One subsystem of NT5049 (franciscozorrilla/melanie_screen_GEMs), a genome-scale metabolic model of an organism or community that the file does not name: 5 reactions and 5 genes.
The model file names no subsystems; reactions are grouped by the subsystem or pathway that their identifiers have in BiGG, VMH, KEGG or MetaCyc, so a group may be only a fragment of its pathway.

1. Nicotinate-mononucleotide adenylyltransferase, EC 6.3.5.1
   ATP + Deamino-NAD+ + L-Glutamine + H2O → AMP + L-Glutamate + H+ + NAD+ + Diphosphate  (cytosol)
   Genes: NZ_LR699004_1_2449

2. Nicotinamide ribonucleotide phosphohydrolase, EC 3.1.3.5
   H2O + NMN → Phosphate + N Ribosylnicotinamide C11H15N2O5  (cytosol)
   Genes: NZ_LR699004_1_163 or NZ_LR699004_1_164

3. Purine nucleoside phosphorylase, EC 2.4.2.1
   Phosphate + N Ribosylnicotinamide C11H15N2O5 ⇌ H+ + Nicotinamide + Alpha-D-Ribose 1-phosphate  (cytosol)
   Genes: NZ_LR699004_1_1675 or NZ_LR699004_1_3999

4. Nucleotide phosphatase, EC 2.4.2.1
   H+ + Nicotinate + Alpha-D-Ribose 1-phosphate → Phosphate + Nicotinate D-ribonucleoside  (cytosol)
   Genes: NZ_LR699004_1_1675

5. Nicotinate D-ribonucleotide synthase (ATP), EC 2.7.1.173
   ATP + Nicotinate D-ribonucleoside → ADP + H+ + Nicotinate D-ribonucleotide  (cytosol)
   Genes: NZ_LR699004_1_163 or NZ_LR699004_1_164

Subsystem: NAD Metabolism